Pathway: Two-component system - Treponema pallidum subsp. pertenue SamoaD
KEGG pathway tpm02020
Organism: Treponema pallidum subsp. pertenue SamoaD (Prokaryotes > Bacteria > Spirochaetota > Treponema)
Derived from the reference map by orthology, which does not show that the pathway is active here.
Class: Environmental Information Processing > Signal transduction

Interactions and regulation (reference wiring, genes placed by orthology)
  The complex of cheA + mcp1 group (mcp1, mcp2, mcp3, mcp4) + cheW1/cheW2 activates cheY and cheB by phosphorylation.
  cheB inhibits mcp1 group by demethylation.
  cheR activates mcp1 group by methylation.
  TPESAMD_0974 [flgM] inhibits whiG.

Genes
  flaB1 (TPESAMD_0792): flagellar filament core protein FlaB [K02406]
  flaB2 (TPESAMD_0868): flagellar filament core protein FlaB [K02406]
  flaB3 (TPESAMD_0870): flagellar filament core protein FlaB [K02406]
  whiG (TPESAMD_0709): DNA-directed RNA polymerase sigma subunit WhiG [K02405]
  motA (TPESAMD_0725): Mot family proton (H+) or sodium (Na+) transporter MotA [K02556]
  dnaA (TPESAMD_0001): DNA-directed DNA replication initiator protein [K02313]
  vanY (TPESAMD_0221): serine-type D-Ala-D-Ala carboxypeptidase [K07260; EC 3.4.17.14]
  csrA (TPESAMD_0657): carbon storage regulator [K03563]
  rpoN (TPESAMD_0111): DNA-directed RNA polymerase sigma subunit RpoN [K03092]
  cheR (TPESAMD_0630): protein-glutamate O-methyltransferase [K00575; EC 2.1.1.80]
  mcp1 (TPESAMD_0040): putative methyl-accepting chemotaxis protein [K03406]
  mcp2 (TPESAMD_0488): methyl-accepting chemotaxis protein [K03406]
  mcp3 (TPESAMD_0639): methyl-accepting chemotaxis protein [K03406]
  mcp4 (TPESAMD_0640): methyl-accepting chemotaxis protein [K03406]
  cheW1 (TPESAMD_0364): chemotaxis protein CheW [K03408]
  cheW2 (TPESAMD_0439): chemotaxis protein CheW [K03408]
  cheA (TPESAMD_0363): sensor histidine kinase [K03407; EC 2.7.13.3]
  cheY (TPESAMD_0366): response regulator [K03413]
  cheB (TPESAMD_0631): protein-glutamate methylesterase [K03412; EC 3.1.1.61, 3.5.1.44]
  TPESAMD_0957: TRAP-T family tripartite ATP-independent periplasmic transporter, binding protein [K11688]
  dctM (TPESAMD_0958): TRAP-T family tripartite ATP-independent periplasmic transporter, membrane protein [K21393]
  TPESAMD_0262: cyclic nucleotide-binding protein [K10914]
  TPESAMD_0974: hypothetical protein [K02398]
